One subsystem of Lactobacillus plantarum strain RI-405 (Tjmoutinho/Lactobacillus), a genome-scale metabolic model of Lactiplantibacillus plantarum: 12 reactions and 17 genes.
The model file names no subsystems; reactions are grouped by the subsystem or pathway that their identifiers have in BiGG, VMH, KEGG or MetaCyc, so a group may be only a fragment of its pathway.

1. Xylitol:NAD+ 2-oxidoreductase (D-xylulose-forming), EC 1.1.1.9
   NAD + Xylitol <-> NADH + H+ + D-Lyxulose  (cytosol)
   Genes: 1590_._363_._peg_._2413

2. D-xylose aldose-ketose-isomerase, EC 5.3.1.5
   Xylose <-> D-Lyxulose  (cytosol)
   Genes: 1590_._363_._peg_._311

3. ATP:D-ribulose 5-phosphotransferase, EC 2.7.1.16, 2.7.1.47
   ATP + D-Ribulose <-> ADP + H+ + D-Ribulose5-phosphate  (cytosol)
   Genes: 1590_._363_._peg_._2454 or 1590_._363_._peg_._2478

4. UTP:alpha-D-glucose-1-phosphate uridylyltransferase, EC 2.7.7.9
   UTP + Glucose-1-phosphate <-> PPi + UDP-glucose  (cytosol)
   Genes: 1590_._363_._peg_._1951

5. rxn05122, EC 3.2.1.67
   H2O + Digalacturonate <-> 2 D-Galacturonate  (cytosol)
   Genes: 1590_._363_._peg_._18

6. 2-Dehydro-3-deoxy-D-gluconate:NAD+ 5-oxidoreductase, EC 1.1.1.125, 1.1.1.127
   NAD + 2-keto-3-deoxygluconate <-> NADH + H+ + 2,5-Diketo-3-deoxy-D-gluconate  (cytosol)
   Genes: 1590_._363_._peg_._891 or 1590_._363_._peg_._891

7. L-Arabitol:NADP+ 1-oxidoreductase, EC 1.1.1.21
   NADP + L-Lyxitol <-> NADPH + H+ + L-Arabinose  (cytosol)
   Genes: 1590_._363_._peg_._1209 or 1590_._363_._peg_._220 or 1590_._363_._peg_._2500

8. L-Arabinose aldose-ketose-isomerase, EC 5.3.1.4
   L-Arabinose <-> L-Ribulose  (cytosol)
   Genes: 1590_._363_._peg_._2452 or 1590_._363_._peg_._2944

9. ATP:L-ribulose 5-phosphotransferase, EC 2.7.1.16
   ATP + L-Ribulose <-> ADP + H+ + L-ribulose-5-phosphate  (cytosol)
   Genes: 1590_._363_._peg_._2454

10. L-ribulose-5-phosphate 4-epimerase, EC 5.1.3.4
   L-ribulose-5-phosphate <-> D-Xylulose5-phosphate  (cytosol)
   Genes: 1590_._363_._peg_._2453

11. L-ribulose-5-phosphate 3-epimerase, EC 5.-.-.-, 5.1.3.1, 5.1.3.22
   L-ribulose-5-phosphate <-> L-Xylulose 5-phosphate  (cytosol)
   Genes: 1590_._363_._peg_._465 or 1590_._363_._peg_._903

12. L-xylulose 1-phosphate glycolaldehyde-lyase (glycerone-phosphate-forming), EC 4.1.2.19
   L-Xylulose 1-phosphate <-> Glycerone-phosphate + Glycolaldehyde  (cytosol)
   Genes: 1590_._363_._peg_._1092 or 1590_._363_._peg_._2449

Genes: 1590_._363_._peg_._2413, 1590_._363_._peg_._2453, 1590_._363_._peg_._2454, 1590_._363_._peg_._2478, 1590_._363_._peg_._2452, 1590_._363_._peg_._2944, 1590_._363_._peg_._311, 1590_._363_._peg_._1951, 1590_._363_._peg_._18, 1590_._363_._peg_._891, 1590_._363_._peg_._465, 1590_._363_._peg_._903, 1590_._363_._peg_._1209, 1590_._363_._peg_._220, 1590_._363_._peg_._2500, 1590_._363_._peg_._1092, 1590_._363_._peg_._2449

Subsystem: Pentose and glucuronate interconversions